One subsystem of Lahtvee2016 - Automatically generated model for S. cerevisiae - etoh60_2 (BioModels MODEL1511100007), a genome-scale metabolic model of Saccharomyces cerevisiae: 3 reactions.

1. aldehyde dehydrogenase (2-methylbutanol, NADP)
   NADPH + 2-methylbutyraldehyde → NADP(+) + 2-methyl-1-butanol  (cytosol)

2. Isobutyl acetate-hydrolyzing esterase
   isobutyl acetate + H2O ⇌ acetate + isobutyl alcohol  (cytosol)

3. Ethyl acetate-hydrolyzing esterase
   acetic ester + H2O ⇌ acetate + ethanol  (cytosol)

Subsystem: Complex Alcohol Metabolism